Glutamate metabolism (aminosugars metabolism) in Saccharomyces cerevisiae S288C
Subsystem of S. cerevisiae genome-scale model (karinsasaki/metabolic-networks-modelling), a genome-scale metabolic model of Saccharomyces cerevisiae S288C. It holds 21 reactions and 16 genes.

1. Phosphoacetylglucosamine mutase, EC 5.4.2.3
   N-acetyl-D-glucosamine 1-phosphate_C8H16NO9P <-> N-acetyl-D-glucosamine 6-phosphate_C8H16NO9P  (cytosol)
   Genes: PCM1 [YEL058W]

2. Glucosamine 6-phosphate N-acetyltransferase, EC 2.3.1.4
   acetyl-CoA_C23H38N7O17P3S + D-glucosamine 6-phosphate_C6H14NO8P <-> coenzyme A_C21H36N7O16P3S + N-acetyl-D-glucosamine 6-phosphate_C8H16NO9P  (cytosol)
   Genes: GNA1 [YFL017C]

3. UDP-N-acetylglucosamine pyrophosphorylase, EC 2.7.7.23
   N-acetyl-D-glucosamine 1-phosphate_C8H16NO9P + UTP_C9H15N2O15P3 <-> diphosphate_H4O7P2 + UDP-N-acetyl-D-galactosamine_C17H27N3O17P2  (cytosol)
   Genes: QRI1 [YDL103C]

4. Chitin synthase 3, EC 2.4.1.16
   UDP-N-acetyl-D-galactosamine_C17H27N3O17P2 -> chitin + UDP_C9H14N2O12P2  (cytosol)
   Genes: CHS3 [YBR023C]

5. Chitin synthase 2, EC 2.4.1.16
   UDP-N-acetyl-D-galactosamine_C17H27N3O17P2 -> chitin + UDP_C9H14N2O12P2  (cytosol)
   Genes: CHS2 [YBR038W]

6. Chitin synthase 1, EC 2.4.1.16
   UDP-N-acetyl-D-galactosamine_C17H27N3O17P2 -> chitin + UDP_C9H14N2O12P2  (cytosol)
   Genes: CHS1 [YNL192W]

7. Delta-1-pyrroline-5-carboxylate dehydrogenase, mitochondrial, EC 1.5.1.12
   L-glutamate 5-semialdehyde_C5H9NO3 + NADP(+)_C21H28N7O17P3 -> glutamate_C5H9NO4 + NADPH_C21H30N7O17P3  (mitochondria)
   Genes: PUT2 [YHR037W]

8. Hypothetical enzyme
   (S)-1-pyrroline-5-carboxylate_C5H7NO2 + NAD(+)_C21H27N7O14P2 -> glutamate_C5H9NO4 + NADH_C21H29N7O14P2  (mitochondria)

9. Glutamate decarboxylase, EC 4.1.1.15
   L-glutamate_C5H9NO4 -> gamma-aminobutyrate_C4H9NO2 + CO2_CO2  (cytosol)
   Genes: GAD1 [YMR250W]

10. 4-aminobutyrate aminotransferase, EC 2.6.1.19
   2-oxoglutarate_C5H6O5 + gamma-aminobutyrate_C4H9NO2 -> L-glutamate_C5H9NO4 + succinate semialdehyde_C4H6O3  (cytosol)
   Genes: UGA1 [YGR019W]

11. NAD-specific glutamate dehydrogenase, EC 1.4.1.2
   L-glutamate_C5H9NO4 + NAD(+)_C21H27N7O14P2 -> 2-oxoglutarate_C5H6O5 + NADH_C21H29N7O14P2 + NH3_H3N  (cytosol)
   Genes: GDH2 [YDL215C]

12. Glutamate synthase [NADH], EC 1.4.1.14
   2-oxoglutarate_C5H6O5 + L-glutamine_C5H10N2O3 + NADH_C21H29N7O14P2 -> 2 L-glutamate_C5H9NO4 + NAD(+)_C21H27N7O14P2  (cytosol)
   Genes: GLT1 [YDL171C]

13. Glutamine synthetase, EC 6.3.1.2
   ATP_C10H16N5O13P3 + L-glutamate_C5H9NO4 + NH3_H3N -> ADP_C10H15N5O10P2 + L-glutamine_C5H10N2O3 + phosphate_H3O4P  (cytosol)
   Genes: GLN1 [YPR035W]

14. Glucosamine--fructose-6-phosphate aminotransferase [isomerizing], EC 2.6.1.16
   beta-D-fructofuranose 6-phosphate_C6H13O9P + L-glutamine_C5H10N2O3 -> D-glucosamine 6-phosphate_C6H14NO8P + L-glutamate_C5H9NO4  (cytosol)
   Genes: GFA1 [YKL104C]

15. Phosphoacetylglucosamine mutase, EC 5.4.2.3
   D-glucosamine 6-phosphate_C6H14NO8P <-> D-glucosamine 1-phosphate_C6H14NO8P  (cytosol)
   Genes: PCM1 [YEL058W]

16. Glucosamine-6-phosphate deaminase, EC 5.3.1.10
   D-glucosamine 6-phosphate_C6H14NO8P -> beta-D-fructofuranose 6-phosphate_C6H13O9P + NH3_H3N  (cytosol)

17. NADP-specific glutamate dehydrogenase 2, EC 1.4.1.4
   2-oxoglutarate_C5H6O5 + NADPH_C21H30N7O17P3 + NH3_H3N -> L-glutamate_C5H9NO4 + NADP(+)_C21H28N7O17P3  (cytosol)
   Genes: GDH3 [YAL062W]

18. Succinate-semialdehyde dehydrogenase [NADP+], EC 1.2.1.16
   NADP(+)_C21H28N7O17P3 + succinate semialdehyde_C4H6O3 -> NADPH_C21H30N7O17P3 + succinate_C4H6O4  (cytosol)
   Genes: UGA2 [YBR006W]

19. NADP-specific glutamate dehydrogenase 1, EC 1.4.1.4
   2-oxoglutarate_C5H6O5 + NADPH_C21H30N7O17P3 + NH3_H3N -> L-glutamate_C5H9NO4 + NADP(+)_C21H28N7O17P3  (cytosol)
   Genes: GDH1 [YOR375C]

20. Glutaminase A, EC 3.5.1.2
   L-glutamine_C5H10N2O3 -> L-glutamate_C5H9NO4 + NH3_H3N  (cytosol)

21. Glutaminase B, EC 3.5.1.2
   L-glutamine_C5H10N2O3 -> L-glutamate_C5H9NO4 + NH3_H3N  (cytosol)

Genes: GAD1, UGA1, UGA2, GFA1, GNA1, PCM1, QRI1, CHS3, CHS2, CHS1, PUT2, GLT1, GDH2, GDH3, GDH1, GLN1